Microcystis_aeruginosa_PCC_7941_net_KBase_model (jackmeersman/ComputationalBiologyResearch): Nicotinate and nicotinamide metabolism
Organism: Microcystis aeruginosa PCC 7941
13 reactions and 14 genes.
The model file names no subsystems; reactions are grouped by the subsystem or pathway that their identifiers have in BiGG, VMH, KEGG or MetaCyc, so a group may be only a fragment of its pathway.

reaction | equation | compartment | EC | gene rule | PMID
NADPH:NAD+ oxidoreductase (B-specific) | NAD + NADPH <-> NADH + NADP | cytosol_0 | 1.6.1.1, 1.6.1.2, 1.6.1.3 | ((kb|g.26112.CDS.927 or kb|g.26112.CDS.134)) or ((kb|g.26112.CDS.232)) | -
ATP:NAD+ 2'-phosphotransferase | ATP + NAD <-> NADP + ADP + H+ | cytosol_0 | 2.7.1.23 | kb|g.26112.CDS.1531 or kb|g.26112.CDS.2836 | -
L aspartate oxygen oxidoreductase | O2 + L-Aspartate -> H2O2 + H+ + Iminoaspartate | cytosol_0 | 1.4.3.16 | kb|g.26112.CDS.1071 | -
glycerone phosphate iminosuccinate alkyltransferase cyclizing | Glycerone-phosphate + Iminoaspartate -> 2 H2O + Phosphate + Quinolinate | cytosol_0 | 2.5.1.72 | kb|g.26112.CDS.2496 | -
Nicotinate nucleotide pyrophosphate phosphoribosyltransferase carboxylating | H+ + PRPP + Quinolinate -> CO2 + PPi + Nicotinate ribonucleotide | cytosol_0 | 2.4.2.19 | kb|g.26112.CDS.2102 | -
Nicotinate D-ribonucleotide phosphohydrolase | H2O + Nicotinate ribonucleotide -> Phosphate + Nicotinate D-ribonucleoside | cytosol_0 | 3.1.3.5 | kb|g.26112.CDS.2281 | -
ATP:nicotinamide-nucleotide adenylyltransferase | ATP + Nicotinate ribonucleotide <-> PPi + Deamido-NAD | cytosol_0 | 2.7.7.1, 2.7.7.18 | ((kb|g.26112.CDS.1880)) or ((kb|g.26112.CDS.3255 or kb|g.26112.CDS.2529)) or ((kb|g.26112.CDS.1880)) | -
Deamido-NAD+:L-glutamine amido-ligase (AMP-forming) | H2O + ATP + L-Glutamine + Deamido-NAD -> NAD + PPi + AMP + L-Glutamate + 2 H+ | cytosol_0 | 6.3.5.1 | kb|g.26112.CDS.1143 | -
deamido NAD ammonia ligase AMP forming | ATP + NH3 + Deamido-NAD -> NAD + PPi + AMP + 2 H+ | cytosol_0 | 6.3.1.5, 6.3.5.1 | kb|g.26112.CDS.1143 | -
Nicotinate D ribonucleotide diphosphate phosphoribosyltransferase | Niacin + PRPP -> Nicotinate ribonucleotide + PPi | cytosol_0 | 2.4.2.11 | unknown gene | -
Nicotinamide ribonucleotide phosphohydrolase | H2O + Nicotinamide ribonucleotide -> Phosphate + N-Ribosylnicotinamide | cytosol_0 | 3.1.3.5 | kb|g.26112.CDS.2281 | -
ATP:N-ribosylnicotinamide 5'-phosphotransferase | ATP + N-Ribosylnicotinamide <-> ADP + H+ + Nicotinamide ribonucleotide | cytosol_0 | 2.7.1.22 | kb|g.26112.CDS.1355 | -
ATP:nicotinamide-nucleotide adenylyltransferase | ATP + Nicotinamide ribonucleotide <-> NAD + PPi | cytosol_0 | 2.7.7.1, 2.7.7.18 | ((kb|g.26112.CDS.2529 or kb|g.26112.CDS.3255)) or ((kb|g.26112.CDS.1880)) | -